Brevundimonas-naejangsanensis (paromita98/RECONSTRUCTION-OF-GENOME-SCALE-METABOLIC-MODEL): succinate to cytochrome bo oxidase electron transfer
Organism: Brevundimonas naejangsanensis
6 reactions and 2 genes.

- Fumarate + Menaquinol 8 → Succinate + Menaquinone 8 in the cytosol. fumarate reductase (EC 1.3.5.1), encoded by NZ_CP032707_1_1048749_1050530 or NZ_CP032707_1_1050633_1051313.
- Succinate + Ubiquinone-8 → Fumarate + Ubiquinol-8 in the cytosol. fumarate reductase complex (i.e. FRD, involved in anaerobic respiration, repressed in aerobic respiration) (EC 1.3.5.1), encoded by NZ_CP032707_1_1048749_1050530 or NZ_CP032707_1_1050633_1051313.
- Fumarate + 2-Demethylmenaquinol 8 → Succinate + 2-Demethylmenaquinone 8 in the cytosol. fumarate reductase (EC 1.3.5.1), encoded by NZ_CP032707_1_1048749_1050530 or NZ_CP032707_1_1050633_1051313.
- Succinate + Ubiquinone-6 → Fumarate + Ubiquinol-6 in the cytosol. Succinic dehydrogenase (EC 1.3.5.1), encoded by NZ_CP032707_1_1048749_1050530 or NZ_CP032707_1_1050633_1051313.
- Fumarate [cytosol] + mql7 [extracellular space] ⇌ Succinate [cytosol] + Menaquinone 7 [extracellular space]. succinate dehydrogenase (menaquinol 7:0 proton) (EC 1.3.5.1), encoded by NZ_CP032707_1_1048749_1050530 or NZ_CP032707_1_1050633_1051313.
- Fumarate [cytosol] + methymenaquinol 7 [extracellular space] → Succinate [cytosol] + methylmenaquinone 7 [extracellular space]. succinate dehydrogenase (methylmenaquinol 7: 0proton) (EC 1.3.5.1), encoded by NZ_CP032707_1_1048749_1050530 or NZ_CP032707_1_1050633_1051313.

Genes: NZ_CP032707_1_1048749_1050530, NZ_CP032707_1_1050633_1051313